universe_archaea (cdanielmachado/carveme): Coenzyme B Biosynthesis
Organism: an organism or community that the file does not name
14 reactions.
The model file names no subsystems; reactions are grouped by the subsystem or pathway that their identifiers have in BiGG, VMH, KEGG or MetaCyc, so a group may be only a fragment of its pathway.

1. AKGCAL, EC 4.1.3
   Acetyl-CoA + 2-Oxoglutarate -> Coenzyme A + H+ + Trans-homoaconitate  (cytosol)

2. THACH
   H2O + Trans-homoaconitate <-> S-homocitrate  (cytosol)

3. SHCD
   S-homocitrate <-> H2O + Cis-homoaconitate  (cytosol)

4. CHACH
   H2O + Cis-homoaconitate <-> Threo-isohomocitrate  (cytosol)

5. TIHCD
   Threo-isohomocitrate + Nicotinamide adenine dinucleotide -> CO2 + Nicotinamide adenine dinucleotide - reduced + 2-oxohexanedioic acid  (cytosol)

6. AKACAL
   Acetyl-CoA + H2O + 2-oxohexanedioic acid -> (R)-(homo)2citrate + Coenzyme A + H+  (cytosol)

7. RH2CD, EC 4.2.1.114
   (R)-(homo)2citrate <-> Cis-(homo)2aconitate + H2O  (cytosol)

8. CH2ACH, EC 4.2.1.114
   Cis-(homo)2aconitate + H2O <-> (-)threo-iso(homo)2citrate  (cytosol)

9. TIH2CD
   Nicotinamide adenine dinucleotide + (-)threo-iso(homo)2citrate -> CO2 + Nicotinamide adenine dinucleotide - reduced + 2-oxoheptanedioic acid  (cytosol)

10. AKPCAL
   Acetyl-CoA + H2O + 2-oxoheptanedioic acid -> (R)-(homo)3citrate + Coenzyme A + H+  (cytosol)

11. RH3CD, EC 4.2.1.114
   (R)-(homo)3citrate <-> H2O + Cis-(homo)3aconitate  (cytosol)

12. CH3ACH, EC 4.2.1.114
   H2O + Cis-(homo)3aconitate <-> (-)threo-iso(homo)3citrate  (cytosol)

13. TIH3CD
   Nicotinamide adenine dinucleotide + (-)threo-iso(homo)3citrate -> 2-oxooctanedioic acid + CO2 + Nicotinamide adenine dinucleotide - reduced  (cytosol)

14. AKSCAL
   2-oxooctanedioic acid + Acetyl-CoA + H2O -> (R)-Glycerate + Pimeloyl-CoA  (cytosol)